One subsystem of AGORA2 Staphylococcus aureus subsp aureus COL, a genome-scale metabolic model of Staphylococcus aureus subsp aureus COL, version 2.01: 8 reactions and 9 genes.

1. L-alanine dehydrogenase, EC 1.4.1.1
   L-alanine + H2O + NAD+ -> H+ + NADH + Ammonium + Pyruvate  (cytosol)
   Genes: 93062.4.425.peg or 93062.4.1709.peg

2. Alanine Racemase, EC 5.1.1.1
   L-alanine <-> D-alanine  (cytosol)
   Genes: 93062.4.2040.peg
   Rhea 20252; KEGG R00401; MetaNetX MNXR95693

3. D-alanine--D-alanine ligase (EC 6.3.2.4)
   2 D-alanine + ATP -> ADP + D-Alanyl-D-alanine + H+ + phosphate  (cytosol)
   MetaNetX MNXR614

4. Argininosuccinate Lyase, EC 4.3.2.1
   N(omega)-(L-Arginino)succinate <-> L-arginine + Fumarate  (cytosol)
   Genes: 93062.4.1115_26.peg or 93062.4.1936_25.peg
   Rhea 24023; KEGG R01086; MetaNetX MNXR95948

5. Argininosuccinate Synthase, EC 6.3.4.5
   L-aspartate + ATP + L-citrulline -> AMP + N(omega)-(L-Arginino)succinate + H+ + Diphosphate  (cytosol)
   Genes: 93062.4.1116_23.peg
   Rhea 10935; KEGG R01954; MetaNetX MNXR95949

6. Asparagine Synthase (Glutamine-Hydrolysing), EC 6.3.5.4
   L-aspartate + ATP + L-glutamine + H2O -> AMP + L-asparagine + L-glutamate + H+ + Diphosphate  (cytosol)
   Rhea 12231; KEGG R00578; MetaNetX MNXR96059

7. L-Asparagine Amidohydrolase / Cyanoamino Acid Metabolism / Nitrogen Metabolism Ec:3.5.1.1 Ec:3.5.1.38
   L-asparagine + H2O -> L-aspartate + Ammonium  (cytosol)
   Genes: 93062.4.1748_15.peg
   MetaNetX MNXR81754

8. Aspartate Transaminase, EC 2.6.1.1
   2-Oxoglutarate + L-aspartate <-> L-glutamate + Oxaloacetate  (cytosol)
   Genes: 93062.4.10.peg or 93062.4.1967.peg
   Rhea 21827; KEGG R00355; MetaNetX MNXR96079

Genes: 93062.4.425.peg, 93062.4.1709.peg, 93062.4.2040.peg, 93062.4.1115_26.peg, 93062.4.1936_25.peg, 93062.4.1116_23.peg, 93062.4.10.peg, 93062.4.1967.peg, 93062.4.1748_15.peg

Subsystem: Alanine and aspartate metabolism